KBase model GCF_000982715.1: Amino sugar and nucleotide sugar metabolism
Organism: Rhodococcus aetherivorans
7 reactions and 9 genes.
The model file names no subsystems; reactions are grouped by the subsystem or pathway that their identifiers have in BiGG, VMH, KEGG or MetaCyc, so a group may be only a fragment of its pathway.

- NADP + UDP-MurNAc <-> NADPH + H+ + UDP-N-acetylglucosamine enolpyruvate in the cytosol. UDP-N-acetylmuramate:NADP+ oxidoreductase (EC 1.1.1.158, 1.3.1.98), encoded by AAT18_RS19430.
- UDP-N-acetylglucosamine + Phosphoenolpyruvate <-> Phosphate + UDP-N-acetylglucosamine enolpyruvate in the cytosol. Phosphoenolpyruvate:UDP-N-acetyl-D-glucosamine 1-carboxyvinyl-transferase (EC 2.5.1.7), encoded by AAT18_RS10210.
- H2O + Chitobiose -> 2 N-Acetyl-D-glucosamine in the cytosol. chitobiose N-acetylglucosaminohydrolase (EC 3.2.1.52), encoded by AAT18_RS22400.
- Acetyl-CoA + D-Glucosamine1-phosphate -> CoA + H+ + N-Acetyl-D-glucosamine1-phosphate in the cytosol. Acetyl-CoA:D-glucosamine-1-phosphate N-acetyltransferase (EC 2.3.1.157), encoded by AAT18_RS07315.
- UTP + N-Acetyl-D-glucosamine1-phosphate <-> PPi + UDP-N-acetylglucosamine in the cytosol. UTP:N-acetyl-alpha-D-glucosamine-1-phosphate uridylyltransferase (EC 2.7.7.23), encoded by AAT18_RS07315.
- UDP-N-acetylglucosamine <-> UDP-N-acetyl-D-galactosamine in the cytosol. UDP-N-acetyl-D-glucosamine 4-epimerase (EC 5.1.3.2, 5.1.3.7), encoded by AAT18_RS19265 and AAT18_RS01600 and AAT18_RS07490 and AAT18_RS12075.
- D-Glucosamine1-phosphate <-> D-Glucosamine phosphate in the cytosol. D-Glucosamine 1-phosphate 1,6-phosphomutase (EC 5.4.2.10), encoded by AAT18_RS17960.

Genes: AAT18_RS19265, AAT18_RS01600, AAT18_RS07490, AAT18_RS12075, AAT18_RS19430, AAT18_RS10210, AAT18_RS22400, AAT18_RS07315, AAT18_RS17960